AGORA2 Staphylococcus aureus subsp aureus MSSA476: Glycine, serine, alanine, and threonine metabolism
Organism: Staphylococcus aureus subsp aureus MSSA476
22 reactions and 23 genes.

reaction | equation | compartment | EC | gene rule | PMID
ASPKi: aspartate kinase, irreversible | L-aspartate + ATP → 4-Phospho-L-aspartate + ADP | cytosol | - | 282459.5.1317.peg or 282459.5.1385.peg | -
ASAD: aspartate-semialdehyde dehydrogenase | L-Aspartate 4-semialdehyde + NADP+ + phosphate ⇌ 4-Phospho-L-aspartate + H+ + NADPH | cytosol | 1.2.1.11 | 282459.5.1386_2.peg | -
CHOLD: choline dehydrogenase | Choline + NAD+ → betaine aldehyde + H+ + NADH | cytosol | 1.1.1.-, 1.1.1.1 | SAS_RS13580 | -
BETALDHx: betaine-aldehyde dehydrogenase | betaine aldehyde + H2O + NAD+ → glycine betaine + 2 H+ + NADH | cytosol | 1.2.1.8 | SAS_RS13585 | -
BETALDHy: betaine-aldehyde dehydrogenase | betaine aldehyde + H2O + NADP+ → glycine betaine + 2 H+ + NADPH | cytosol | 1.2.1.8 | SAS_RS13585 | -
GLYD: glycerate dehydrogenase | H+ + 3-hydroxypyruvate + NADH ⇌ D-glycerate + NAD+ | cytosol | 1.1.1.29 | SAS_RS11940 or SAS_RS04285 | -
GLYDy: Glycerate dehydrogenase (NADP) | H+ + 3-hydroxypyruvate + NADPH ⇌ D-glycerate + NADP+ | cytosol | 1.1.1.79, 1.1.1.81 | SAS_RS04285 or SAS_RS11940 | -
HSDx: homoserine dehydrogenase (NADH) | L-homoserine + NAD+ ⇌ L-Aspartate 4-semialdehyde + H+ + NADH | cytosol | 1.1.1.3 | 282459.5.1318.peg | -
HSDy: homoserine dehydrogenase (NADPH) | L-homoserine + NADP+ ⇌ L-Aspartate 4-semialdehyde + H+ + NADPH | cytosol | 1.1.1.3 | 282459.5.1318.peg | -
HSK: homoserine kinase | ATP + L-homoserine → ADP + H+ + O-phosphonato-L-homoserine(2-) | cytosol | 2.7.1.39 | 282459.5.1320_6.peg | -
THRS: Threonine Synthase | H2O + O-phosphonato-L-homoserine(2-) → phosphate + L-threonine | cytosol | 4.2.3.1 | 282459.5.1319.peg | -
THRAi: Threonine aldolase | L-threonine → Acetaldehyde + Glycine | cytosol | - | 282459.5.1306.peg | -
GCCa: glycine-cleavage complex | Glycine + H+ + Lipoylprotein → S-Aminomethyldihydrolipoylprotein + CO2 | cytosol | 1.4.4.2 | SAS_RS07830 or SAS_RS07835 | -
GCCb: glycine cleavage complex | S-Aminomethyldihydrolipoylprotein + 5,6,7,8-Tetrahydrofolate → Dihydrolipolprotein + 5,10-Methylenetetrahydrofolate + Ammonium | cytosol | 2.1.2.10 | SAS_RS04150 and SAS_RS07840 | -
GCCc: glycine-cleavage complex | Dihydrolipolprotein + NAD+ → H+ + Lipoylprotein + NADH | cytosol | 1.8.1.4 | (unknown gene and SAS_RS04150) or (SAS_RS04150 and SAS_RS07830 and SAS_RS07835) | -
GHMT2r: Glycine Hydroxymethyltransferase, Reversible | L-serine + 5,6,7,8-Tetrahydrofolate ⇌ Glycine + H2O + 5,10-Methylenetetrahydrofolate | cytosol | 2.1.2.1 | 282459.5.2098.peg | -
GLYATi: glycine C-acetyltransferase irreversible | Acetyl-CoA + Glycine → L-2-amino-3-oxobutanoic acid + CoA | cytosol | - | 282459.5.530_4.peg | -
THRD: L-threonine dehydrogenase | NAD+ + L-threonine → L-2-amino-3-oxobutanoic acid + H+ + NADH | cytosol | 1.1.1.103 | 282459.5.533.peg | -
THRD_L: L-Threonine Deaminase | L-threonine → 2-Oxobutanoate + Ammonium | cytosol | 4.3.1.19 | 282459.5.1436_2.peg or 282459.5.2047_3.peg | -
PGCDr: 3-Phospho-D-glycerateNAD+ 2-oxidoreductase | 3-Phospho-D-glycerate + NAD+ ⇌ 3-phosphonatooxypyruvate(3-) + H+ + NADH | cytosol | 1.1.1.95 | 282459.5.1714.peg | -
PSERT: Phosphoserine Transaminase | 3-phosphonatooxypyruvate(3-) + L-glutamate → 2-Oxoglutarate + O-Phospho-L-serine | cytosol | 2.6.1.52 | 282459.5.1713_3.peg | -
PSP_L: Phosphoserine Phosphatase (L-Serine) | H2O + O-Phospho-L-serine → phosphate + L-serine | cytosol | 3.1.3.3 | 282459.5.1715_4.peg | -

Genes: 282459.5.1386_2.peg, 282459.5.1317.peg, 282459.5.1385.peg, SAS_RS13585, SAS_RS13580, SAS_RS07830, SAS_RS07835, SAS_RS04150, SAS_RS07840, 282459.5.2098.peg, 282459.5.530_4.peg, SAS_RS11940, SAS_RS04285, 282459.5.1318.peg, 282459.5.1320_6.peg, 282459.5.1714.peg, 282459.5.1713_3.peg, 282459.5.1715_4.peg, 282459.5.1306.peg, 282459.5.533.peg, 282459.5.1436_2.peg, 282459.5.2047_3.peg, 282459.5.1319.peg